Organism: Mus musculus
Category: Metabolic

Summary:
A triglyceride (TG, triacylglycerol, TAG, or triacylglyceride) is an ester derived from glycerol and three fatty acids. Triglycerides are the main constituents of body fat in humans and other animals, as well as vegetable fat. They are also present in the blood to enable the bidirectional transference of adipose fat and blood glucose from the liver, and are a major component of human skin oils (Wikipedia). De novo biosynthesis of triglycerides is also known as the phosphatidic acid pathway, and it is mainly associated with the liver and adipose tissue. All membrane-localized enzymes are coloured dark green in the image. First, dihydroxyacetone phosphate (or glycerone phosphate) from glycolysis is used by the cytosolic enzyme glycerol-3-phosphate dehydrogenase [NAD(+)] to synthesize sn-glycerol 3-phosphate. Second, the mitochondrial outer membrane enzyme glycerol-3-phosphate acyltransferase esterifies an acyl-group to the sn-1 position of sn-glycerol 3-phosphate to form 1-acyl-sn-glycerol 3-phosphate (lysophosphatidic acid or LPA). The next three steps are localized to the endoplasmic reticulum membrane. The enzyme 1-acyl-sn-glycerol-3-phosphate acyltransferase converts LPA into phosphatidic acid (1,2-diacyl-sn-glycerol 3-phosphate) by esterifying an acyl-group to the sn-2 position of the glycerol backbone. Next, magnesium-dependent phosphatidate phosphatase catalyzes the conversion of phosphatidic acid into diacylglycerol. Last, the enzyme diacylglycerol O-acyltransferase synthesizes triacylglycerol from diacylglycerol and a fatty acyl-CoA.

Reactions:
1. NADH + Dihydroxyacetone phosphate + Hydrogen Ion => NAD + Glycerol 3-phosphate; enzyme: Glycerol-3-phosphate dehydrogenase [NAD(+)], cytoplasmic (Gpd1)
2. Palmitoleyl-CoA + Glycerol 3-phosphate => Coenzyme A + LPA(16:1(9Z)/0:0); enzyme: Glycerol-3-phosphate acyltransferase 1, mitochondrial (Gpam)
3. Transport: LPA(16:1(9Z)/0:0) [Mitochondrial Outer Membrane] => LPA(16:1(9Z)/0:0) [Endoplasmic Reticulum Membrane]
4. Stearoyl-CoA + LPA(16:1(9Z)/0:0) => Coenzyme A + PA(16:1(9Z)/18:0); enzyme: 1-acyl-sn-glycerol-3-phosphate acyltransferase beta (Agpat2)
5. PA(16:1(9Z)/18:0) + Water => Phosphate + DG(16:1(9Z)/18:0/0:0); enzyme: Phosphatidate phosphatase LPIN1 (Lpin1)
6. Eicosanoyl-CoA + DG(16:1(9Z)/18:0/0:0) => Coenzyme A + TG(16:1(9Z)/18:0/20:0)[iso6]; enzyme: Diacylglycerol O-acyltransferase 1 (Dgat1)

Linked pathways:
Glycolysis via Dihydroxyacetone phosphate

Proteins:
Diacylglycerol O-acyltransferase 1 (Dgat1, Q9Z2A7); Glycerol-3-phosphate acyltransferase 1, mitochondrial (Gpam, Q61586); Phosphatidate phosphatase LPIN1 (Lpin1, Q91ZP3); 1-acyl-sn-glycerol-3-phosphate acyltransferase beta (Agpat2, Q8K3K7); Glycerol-3-phosphate dehydrogenase [NAD(+)], cytoplasmic (Gpd1, P13707)

Metabolites:
Coenzyme A; DG(16:1(9Z)/18:0/0:0); Dihydroxyacetone phosphate; Eicosanoyl-CoA; Glycerol 3-phosphate; Hydrogen Ion; LPA(16:1(9Z)/0:0); NAD; NADH; PA(16:1(9Z)/18:0); Palmitoleyl-CoA; Phosphate; Stearoyl-CoA; TG(16:1(9Z)/18:0/20:0)[iso6]; Water

Pathway: De Novo Triacylglycerol Biosynthesis TG(16:1(9Z)/18:0/20:0) (SMP0065504, PW066514)